Lysine biosynthesis in Thermosynechococcus elongatus (strain BP-1)
Subsystem of Path2Models BMID000000140975, a genome-scale metabolic model of Thermosynechococcus elongatus (strain BP-1). It holds 13 reactions and 12 genes.
The model assigns no subsystems; reactions are grouped by the KEGG pathway of their KEGG reaction, so a group may be only a fragment of its pathway. Arrows are two-way because the pipeline did not curate directions.

1. ATP:L-aspartate 4-phosphotransferase, EC 2.7.2.4
   ATP + L-aspartate(1-) ⇌ 4-phosphonato-L-aspartic acid(2-) + ADP  (intracellular)
   Genes: tlr1833
   KEGG R00480

2. L-Aspartate-4-semialdehyde:NADP+ oxidoreductase (phosphorylating), EC 1.2.1.11
   H(+) + 4-phosphonato-L-aspartic acid(2-) + NADPH ⇌ L-aspartate 4-semialdehyde + NADP(+) + phosphate  (intracellular)
   Genes: tlr0069
   KEGG R02291

3. L-Homoserine:NAD+ oxidoreductase, EC 1.1.1.3
   H(+) + NADH(2-) + L-aspartate 4-semialdehyde ⇌ L-homoserine zwitterion + NAD(+)  (intracellular)
   Genes: tll0277
   KEGG R01773

4. L-homoserine:NADP+ oxidoreductase, EC 1.1.1.3
   H(+) + L-aspartate 4-semialdehyde + NADPH ⇌ L-homoserine zwitterion + NADP(+)  (intracellular)
   Genes: tll0277
   KEGG R01775

5. 2,3,4,5-Tetrahydrodipicolinate:NADP+ oxidoreductase, EC 1.3.1.26
   H(+) + NADPH + (S)-2,3-dihydrodipicolinate ⇌ (S)-2,3,4,5-tetrahydrodipicolinate(2-) + NADP(+)  (intracellular)
   Genes: tll1987
   KEGG R04199

6. LL-2,6-diaminoheptanedioate:2-oxoglutarate aminotransferase, EC 2.6.1.83
   H(+) + H2O + (S)-2,3,4,5-tetrahydrodipicolinate(2-) + L-glutamate ⇌ 2-oxoglutarate + (2S,6S)-2,6-diaminopimelic acid dizwitterion  (intracellular)
   Genes: tll2050 or tll2102
   KEGG R07613

7. LL-2,6-Diaminoheptanedioate 2-epimerase, EC 5.1.1.7
   (2S,6S)-2,6-diaminopimelic acid dizwitterion ⇌ meso-2,6-diaminopimelic acid dizwitterion  (intracellular)
   Genes: tll2294
   KEGG R02735

8. meso-2,6-diaminoheptanedioate carboxy-lyase (L-lysine-forming), EC 4.1.1.20
   H(+) + meso-2,6-diaminopimelic acid dizwitterion ⇌ CO(2) + L-lysinium(1+)  (intracellular)
   Genes: tlr1761
   KEGG R00451

9. UDP-N-acetylmuramoyl-L-alanyl-D-glutamate:(L)-meso-2,6-diaminoheptanedioate gamma-ligase (ADP-forming), EC 6.3.2.13
   H(+) + UDP-N-acetylmuramoyl-L-alanyl-D-gamma-glutamyl-meso-2,6-diaminoheptanedioate(4-) + ADP + phosphate ⇌ ATP + meso-2,6-diaminopimelic acid dizwitterion + UDP-N-acetylmuramoyl-L-alanyl-D-glutamate(4-)  (intracellular)
   Genes: tlr1239
   KEGG R02788

10. N-Succinyl-L-2,6-diaminoheptanedioate:2-oxoglutarate amino-transferase, EC 2.6.1.17
   L-2-succinylamino-6-oxoheptanedioate(3-) + L-glutamate ⇌ N-(3-carboxylatopropionyl)-LL-2,6-diaminopimelate(2-) + 2-oxoglutarate  (intracellular)
   Genes: tlr0930
   KEGG R04475

11. 2,3,4,5-Tetrahydrodipicolinate:NAD+ oxidoreductase, EC 1.3.1.26
   H(+) + NADH(2-) + (S)-2,3-dihydrodipicolinate ⇌ (S)-2,3,4,5-tetrahydrodipicolinate(2-) + NAD(+)  (intracellular)
   Genes: tll1987
   KEGG R04198

12. L-aspartate-4-semialdehyde hydro-lyase [adding pyruvate and cyclizing; (2S,4S)-4-hydroxy-2,3,4,5-tetrahydrodipicolinate-forming], EC 4.3.3.-, 4.3.3.7
   pyruvate + L-aspartate 4-semialdehyde ⇌ H(+) + H2O + (4S)-4-hydroxy-2,3,4,5-tetrahydro-(2S)-dipicolinate  (intracellular)
   Genes: tlr1219
   KEGG R10147

13. UDP-N-acetylmuramoyl-L-alanyl-D-glutamyl-meso-2,6-diaminoheptanedioate:D-alanyl-D-alanine ligase(ADP-forming), EC 6.3.2.10, 6.3.2.15
   H(+) + UDP-N-acetylmuramoyl-L-alanyl-D-glutamyl-6-carboxy-L-lysyl-D-alanyl-D-alanine + ADP + phosphate ⇌ UDP-N-acetylmuramoyl-L-alanyl-D-gamma-glutamyl-meso-2,6-diaminoheptanedioate(4-) + ATP + D-alanyl-D-alanine  (intracellular)
   Genes: tlr1553
   KEGG R04617

Genes: tlr1833, tlr0069, tll0277, tll2050, tll2102, tlr1553, tlr1219, tll1987, tlr0930, tll2294, tlr1761, tlr1239